One subsystem of AGORA2 Acinetobacter baumannii WM99c, a genome-scale metabolic model of Acinetobacter baumannii WM99c, version 2.01: 12 reactions and 11 genes.

1. adenylsuccinate lyase, EC 4.3.2.2
   N6-(1,2-Dicarboxyethyl)-AMP ⇌ AMP + Fumarate  (cytosol)
   Genes: ABWM_RS0102820

2. adenylosuccinate lyase, EC 4.3.2.2
   (S)-2-[5-Amino-1-(5-phospho-D-ribosyl)imidazole-4-carboxamido]succinate ⇌ 5-Amino-1-(5-Phospho-D-ribosyl)imidazole-4-carboxamide + Fumarate  (cytosol)
   Genes: ABWM_RS0102820

3. Phosphoribosylaminoimidazolecarboxamide Formyltransferase, EC 2.1.2.3
   10-Formyltetrahydrofolate + 5-Amino-1-(5-Phospho-D-ribosyl)imidazole-4-carboxamide ⇌ 5-Formamido-1-(5-phospho-D-ribosyl)imidazole-4-carboxamide + 5,6,7,8-Tetrahydrofolate  (cytosol)
   Genes: 945555.3.1858_12.peg

4. IMP Cyclohydrolase, EC 2.1.2.3, 3.5.4.10
   H2O + IMP ⇌ 5-Formamido-1-(5-phospho-D-ribosyl)imidazole-4-carboxamide  (cytosol)
   Genes: 945555.3.1858_12.peg

5. Glutamine Phosphoribosyldiphosphate Amidotransferase, EC 2.4.2.14
   L-glutamine + H2O + 5-Phospho-alpha-D-ribose 1-diphosphate → L-glutamate + Diphosphate + 5-Phospho-beta-D-ribosylamine  (cytosol)
   Genes: 945555.3.3304.peg

6. phosphoribosylglycinamide synthetase, EC 6.3.4.13
   ATP + Glycine + 5-Phospho-beta-D-ribosylamine → ADP + N1-(5-Phospho-D-ribosyl)glycinamide + H+ + phosphate  (cytosol)
   Genes: 945555.3.1857.peg

7. phosphoribosylglycinamide formyltransferase, irreversible, EC 2.1.2.2
   10-Formyltetrahydrofolate + N1-(5-Phospho-D-ribosyl)glycinamide → N2-Formyl-N1-(5-phospho-D-ribosyl)glycinamide + H+ + 5,6,7,8-Tetrahydrofolate  (cytosol)
   Genes: 945555.3.108_3.peg or 945555.3.456_4.peg

8. Phosphoribosylformylglycinamidine Synthase, EC 6.3.5.3
   ATP + N2-Formyl-N1-(5-phospho-D-ribosyl)glycinamide + L-glutamine + H2O → ADP + 2-(Formamido)-N1-(5-phospho-D-ribosyl)acetamidine + L-glutamate + H+ + phosphate  (cytosol)
   Genes: 945555.3.2165_5_6.peg or 945555.3.2165_5_6.peg

9. phosphoribosylaminoimidazole synthase, EC 6.3.3.1
   ATP + 2-(Formamido)-N1-(5-phospho-D-ribosyl)acetamidine → ADP + 5-amino-1-(5-phospho-D-ribosyl)imidazole + 2 H+ + phosphate  (cytosol)
   Genes: 945555.3.109_8.peg

10. Phosphoribosylaminoimidazole carboxylase, EC 4.1.1.21
   5-amino-1-(5-phospho-D-ribosyl)imidazole + ATP + Bicarbonate → 5-amino-1-(5-phospho-D-ribosyl)imidazole-4-carboxylate + ADP + H+ + phosphate  (cytosol)
   Genes: 945555.3.1546_9.peg

11. phosphoribosylaminoimidazolesuccinocarboxamide synthase, EC 6.3.2.6
   5-amino-1-(5-phospho-D-ribosyl)imidazole-4-carboxylate + L-aspartate + ATP → (S)-2-[5-Amino-1-(5-phospho-D-ribosyl)imidazole-4-carboxamido]succinate + ADP + H+ + phosphate  (cytosol)
   Genes: 945555.3.2266_10.peg

12. GAR transformylase-T, EC 2.1.2.-
   ATP + Formate + N1-(5-Phospho-D-ribosyl)glycinamide → ADP + N2-Formyl-N1-(5-phospho-D-ribosyl)glycinamide + H+ + phosphate  (cytosol)
   Genes: ABWM_RS0102380

Subsystem: Purine synthesis